Pathway: Sulfur cycle - Bdellovibrio sp. NC01
KEGG pathway bdc01320
Organism: Bdellovibrio sp. NC01 (Prokaryotes > Bacteria > Bdellovibrionota > Bdellovibrio)
Projected from a reference pathway through KEGG orthologs, so not all of it need apply to this organism.
Class: Pathway map

Sulfur is one of the six most common chemical elements CHNOPS that constitute living organisms. This map shows a biogeochemical cycle of sulfur compounds and how different microorganisms are responsible for chemical transformations under different environments including atmospheric, hydrospheric and lithospheric environments. Details of chemical reactions and responsible enzymes are shown in map00920 for Sulfur metabolism. Here chemical transformations are represented by KEGG modules, including sulfur reduction from elemental sulfur to hydrogen sulfide by sulfur-reducing bacteria and archaea, sulfide oxidation from hydrogen sulfide to elemental sulfur by sulfur-oxidizing phototrophs, sulfur oxidataion from thiosulfate to sulfate by sulfur-oxidizing chemotrophs, dissimilatory sulfate reduction by sulfate-reducing bacteria and archaea, and assimilatory sulfate reduction by both prokaryotes and eukaryotes excluding animals.

## Reactions
Hydrogen sulfide => L-Cysteine. O-Acetyl-L-serine + Hydrogen sulfide <=> L-Cysteine + Acetate (R00897, EC 2.5.1.47). Catalysed by cysteine synthase: cysK (DOE51_07970).

## Modules complete in this genome
Cysteine biosynthesis, serine => cysteine (M00021)
